A KEGG organism pathway
Organism: Neorhizobium galegae bv. orientalis HAMBI 540 (Prokaryotes > Bacteria > Alphaproteobacteria > Neorhizobium)
Genes are placed on KEGG's reference pathway by orthology. The organism may not use every step.

## Reactions
  Anthranilate => Anthraniloyl-CoA. ATP + Anthranilate + CoA <=> AMP + Diphosphate + Anthraniloyl-CoA (R00982, EC 6.2.1.32). Catalysed by 2-aminobenzoate-CoA ligase: RG540_CH42150.
  Anthraniloyl-CoA => 2-Amino-5-oxocyclohex-1-enecarbonyl-CoA. Anthraniloyl-CoA + Oxygen + 2 NADH + 2 H+ <=> 2-Amino-5-oxocyclohex-1-enecarbonyl-CoA + H2O + 2 NAD+ (R03998, EC 1.14.13.40). Catalysed by anthraniloyl-CoA monooxygenase: RG540_CH38900.
  Anthraniloyl-CoA => 2-Amino-5-oxocyclohex-1-enecarbonyl-CoA. Anthraniloyl-CoA + Oxygen + 2 NADPH + 2 H+ <=> 2-Amino-5-oxocyclohex-1-enecarbonyl-CoA + H2O + 2 NADP+ (R03999, EC 1.14.13.40). Catalysed by anthraniloyl-CoA monooxygenase: RG540_CH38900.
  Benzoyl phosphate => Benzoate. Benzoyl phosphate + H2O <=> Benzoate + Orthophosphate (R01421, EC 3.6.1.7). Catalysed by acylphosphatase: RG540_CH07470.
  3,4-Dihydroxybenzoate => 4-Carboxy-2-hydroxymuconate semialdehyde. 3,4-Dihydroxybenzoate + Oxygen <=> 4-Carboxy-2-hydroxymuconate semialdehyde (R01632, EC 1.13.11.8). Catalysed by protocatechuate 4,5-dioxygenase, alpha chain: RG540_CH00990; protocatechuate 4,5-dioxygenase, beta chain: RG540_CH01000.
  Vanillate => 3,4-Dihydroxybenzoate. Vanillate + Tetrahydrofolate <=> 3,4-Dihydroxybenzoate + 5-Methyltetrahydrofolate (R10136, EC 2.1.1.341). Catalysed by vanillate/3-O-methylgallate O-demethylase: RG540_CH38450, RG540_CH22690, RG540_PA15060.
  (S)-4-Hydroxymandelate => 4-Hydroxyphenylglyoxylate. (S)-4-Hydroxymandelate + Acceptor <=> 4-Hydroxyphenylglyoxylate + Reduced acceptor (R04160, EC 1.1.99.31). Catalysed by (S)-mandelate dehydrogenase: RG540_CH38780.
  (S)-Mandelate => alpha-Oxo-benzeneacetic acid. (S)-Mandelate + FMN <=> alpha-Oxo-benzeneacetic acid + Reduced FMN (R07664, EC 1.1.99.31). Catalysed by (S)-mandelate dehydrogenase: RG540_CH38780.
  Phenol => Catechol. Phenol + Oxygen + NADPH + H+ <=> Catechol + NADP+ + H2O (R00815, EC 1.14.13.7). Catalysed by phenol 2-monooxygenase (NADPH): RG540_CH44060.
  Phenol => 4-Hydroxybenzoate. 4-Hydroxybenzoate <=> Phenol + CO2 (R01238, EC 4.1.1.61). Catalysed by flavin prenyltransferase: RG540_PA00560.
  Crotonoyl-CoA => (S)-3-Hydroxybutanoyl-CoA. (S)-3-Hydroxybutanoyl-CoA <=> Crotonoyl-CoA + H2O (R03026, EC 4.2.1.17). Catalysed by enoyl-CoA hydratase: RG540_CH45370.
  Benzonitrile => Benzoate. Benzonitrile + 2 H2O <=> Benzoate + Ammonia (R05591, EC 3.5.5.1). Catalysed by nitrilase: RG540_PA10980.
  Benzonitrile => Benzamide. Benzonitrile + H2O <=> Benzamide (R05596, EC 4.2.1.84). Catalysed by nitrile hydratase subunit alpha: RG540_CH21180; nitrile hydratase subunit beta: RG540_CH21170.
  Benzamide => Benzoate. Benzamide + H2O <=> Benzoate + Ammonia (R05590, EC 3.5.1.4). Catalysed by amidase: RG540_CH32770.
  3-O-Methylgallate => 2-Pyrone-4,6-dicarboxylate. 3-O-Methylgallate + Oxygen <=> 2-Pyrone-4,6-dicarboxylate + Methanol (R04280, EC 1.13.11.8). Catalysed by protocatechuate 4,5-dioxygenase, alpha chain: RG540_CH00990; protocatechuate 4,5-dioxygenase, beta chain: RG540_CH01000.
  2-Pyrone-4,6-dicarboxylate => (1E)-4-Oxobut-1-ene-1,2,4-tricarboxylate. 2-Pyrone-4,6-dicarboxylate + H2O <=> (1E)-4-Oxobut-1-ene-1,2,4-tricarboxylate (R04277, EC 3.1.1.57). Catalysed by 2-pyrone-4,6-dicarboxylate lactonase: RG540_CH44040.
  3-O-Methylgallate => Gallate. 3-O-Methylgallate + Tetrahydrofolate <=> Gallate + 5-Methyltetrahydrofolate (R09271, EC 2.1.1.341). Catalysed by vanillate/3-O-methylgallate O-demethylase: RG540_CH38450, RG540_CH22690, RG540_PA15060.
  Gallate => (1E)-4-Oxobut-1-ene-1,2,4-tricarboxylate. Gallate + Oxygen <=> (1E)-4-Oxobut-1-ene-1,2,4-tricarboxylate (R09565, EC 1.13.11.8). Catalysed by protocatechuate 4,5-dioxygenase, alpha chain: RG540_CH00990; protocatechuate 4,5-dioxygenase, beta chain: RG540_CH01000.
  3-O-Methylgallate => 4-Carboxy-2-hydroxy-6-methoxy-6-oxohexa-2,4-dienoate. 3-O-Methylgallate + Oxygen <=> 4-Carboxy-2-hydroxy-6-methoxy-6-oxohexa-2,4-dienoate (R09272, EC 1.13.11.8). Catalysed by protocatechuate 4,5-dioxygenase, alpha chain: RG540_CH00990; protocatechuate 4,5-dioxygenase, beta chain: RG540_CH01000.

The pathway described above: Aminobenzoate degradation - Neorhizobium galegae bv. orientalis HAMBI 540
KEGG pathway ngg00627
Class: Metabolism > Xenobiotics biodegradation and metabolism
